Exchange and demand reactions in Lacticaseibacillus casei
Subsystem of Lactobacillus casei strain 867_LCAS (Tjmoutinho/Lactobacillus), a genome-scale metabolic model of Lacticaseibacillus casei. It holds 104 reactions.

Boundary reactions, extracellular, both ways: H+; L-methionine R-oxide; Pb; Glycine; L-alanylglycine; ala-L-Thr-L; ala-L-glu-L; Salicin; Cd2+; GLUM; D-Fructose; Glycerol-3-phosphate; H2O; Cu2+; D-Mannitol; Cys-Gly; GLCN; NH3; hexanesulfonate; Fe2+; Maltose; Glycerol; Gly-Met; Phosphate; L-Methionine; Choline sulfate; Zn2+; Choline; ala-L-asp-L; Sucrose; Melibiose; ethanesulfonate; Dulcose; Taurine; Gly-Phe; D-Serine; L-Serine; Xylose; D-Methionine; N-Acetyl-D-glucosamine; Butyro-betaine; Gly-Cys; Ursin; LACT; XAN; Gly-Gln; Riboflavin; Amylotriose; Sorbitol; D-Alanine; Mg; D-Mannose; Isethionate; butanesulfonate; L-Lysine; BET; Gly-Tyr; fe3; Na+; Mn2+; Co2+; ARSENOBETAINE; L-Methionine S-oxide; Hg2+; Ala-Leu; L-Cysteate; gly-asp-L; D-Glucose; MOPS; TRHL; crotonobetaine; Sulfoacetate; gly-pro-L; Maltohexaose; Gly-Leu; O2; gly-glu-L; methanesulfonate; Ala-Gln; Uracil; L-Glutamine; met-L-ala-L; gly-asn-L; K+; Ala-His; Thiamin; CELB; L-Inositol; CO2; L-Arginine; Heme; Ca2+; Nicotinamide ribonucleotide; Spermidine; PAN; Sulfate; Cl-; L-Valine; L-Tryptophan; Menaquinone 7; ocdca; Folate; L-Isoleucine.

Boundary reactions, cytosol, both ways: Biomass.